One subsystem of KBase model GCF_000294715.1, a genome-scale metabolic model of Bartonella quintana RM-11: 4 reactions and 6 genes.
The model file names no subsystems; reactions are grouped by the subsystem or pathway that their identifiers have in BiGG, VMH, KEGG or MetaCyc, so a group may be only a fragment of its pathway.

1. phosphate-transporting ATPase, EC 3.6.3.27, 3.A.1.7.-, 7.3.2.1
   H2O [cytosol] + ATP [cytosol] + Phosphate [extracellular space] ⇌ ADP [cytosol] + 2 Phosphate [cytosol] + H+ [cytosol]
   Genes: RM11_RS01150 and RM11_RS01135 and RM11_RS01145

2. zinc transport via ABC system, EC 3.A.1.15.-, 7.2.2.s
   H2O [cytosol] + ATP [cytosol] + Zn2+ [extracellular space] → ADP [cytosol] + Phosphate [cytosol] + Zn2+ [cytosol] + H+ [cytosol]
   Genes: RM11_RS00880 and RM11_RS00875 and RM11_RS00870

3. ATP phosphohydrolase (ferric-ion-transporting), EC 3.6.3.30, 7.2.2.e
   H2O [cytosol] + ATP [cytosol] + fe3 [extracellular space] → ADP [cytosol] + Phosphate [cytosol] + H+ [cytosol] + fe3 [cytosol]

4. Hydrogen sulfide oxidation
   Sulfate + H+ → 2 O2 + H2S  (cytosol)

Genes: RM11_RS01150, RM11_RS01135, RM11_RS01145, RM11_RS00880, RM11_RS00875, RM11_RS00870

Subsystem: Inorganic Ion Transport and Metabolism